Vitamin A metabolism in Aeromonas hydrophila 259
Subsystem of AGORA2 Aeromonas hydrophila 259, a genome-scale metabolic model of Aeromonas hydrophila 259, version 2.01. It holds 4 reactions and 10 genes.

1. Retinol Dehydrogenase (All-Trans) (RDH1), EC 1.1.1.1, 1.1.1.105
   Nicotinamide adenine dinucleotide + All-trans-Retinol ⇌ proton + Nicotinamide adenine dinucleotide - reduced + All-trans-Retinal  (cytosol)
   Genes: F882_RS0102480 or WP_017783856.1 or WP_017786089.1 or F882_RS0121225 or F882_RS0100375 or WP_017784855.1
   Rhea 21287; KEGG R02124; MetaNetX MNXR103439

2. Retinol Isomerase (11-Cis) (RETI1), EC 5.2.1.7
   All-trans-Retinol ⇌ 11-cis-retinol  (cytosol)
   Genes: WP_011706224.1 or WP_005298144.1
   MetaNetX MNXR104002

3. Long-Chain-Alcohol O-Fatty-Acyltransferase (HMR_6671), EC 2.3.1.75, 2.3.1.76, 2.3.1.135
   Palmitoyl-CoA (n-C16:0CoA) + 11-cis-retinol ⇌ 11-Cis-Retinyl-Palmitate + Coenzyme A  (cytosol)
   Genes: F882_RS0104840 or WP_017763828.1
   KEGG R08381

4. Acyl-CoA:retinol O-acyltransferase (RTNLAT)
   Acyl coenzyme A + All-trans-Retinol ⇌ Retinyl Ester + Coenzyme A + proton  (cytosol)
   Genes: F882_RS0104840 or WP_017763828.1

Genes: F882_RS0104840, WP_017763828.1, F882_RS0102480, WP_017783856.1, WP_017786089.1, F882_RS0121225, F882_RS0100375, WP_017784855.1, WP_011706224.1, WP_005298144.1